A KEGG organism pathway
Organism: Aggregatibacter actinomycetemcomitans HK1651 (Prokaryotes > Bacteria > other Gammaproteobacteria > Aggregatibacter)
The steps and any description are KEGG's general ones. This genome's genes are matched to them by orthology.

[Interactions and regulation (reference wiring, genes placed by orthology)]
* Lipopolysaccharide is linked to the complex of CF65_02642 [wzt] + CF65_02643 [wzm] (relation type not given).
* L-Arginine is linked to the complex of CF65_00858 [artP] + CF65_00855 [artQ] + CF65_00854 [artM] + CF65_00856 [artI] (relation type not given).
* Spermidine/Putrescine is linked to the complex of CF65_02718 [potA] + CF65_02719 [potB] + CF65_02720 [potC] + CF65_01479 [potD]/CF65_02721 [potD] (relation type not given).
* Thiamine is linked to the complex of CF65_01867 [thiQ] + CF65_01866 [thiP] + CF65_01865 [thiB] (relation type not given).
* Fe3+ is linked to the complex of CF65_00700 [afuC]/CF65_01051 [afuC]/CF65_01645 [afuC] + CF65_00699 [afuB]/CF65_01050 [afuB]/CF65_01644 [afuB] + CF65_00696 [afuA] group (CF65_00696 [afuA], CF65_00698 [afuA], CF65_01048 [afuA], CF65_01642 [afuA], CF65_02286 [afuA]) (relation type not given).
* Molybdate is linked to the complex of CF65_01684 [modC]/CF65_01779 [modC] + CF65_01682 [modB]/CF65_01780 [modB] + CF65_01681 [modA]/CF65_01781 [modA] (relation type not given).
* L-Cystine is linked to the complex of CF65_01524 [tcyC] + CF65_01525 [tcyB] + CF65_01526 [tcyA] (relation type not given).
* Lipoprotein is linked to the complex of CF65_01616 [lolD] + CF65_01615 [lolC_E_F]/CF65_01618 [lolC_E_F] (relation type not given).
* Lipopolysaccharide is linked to the complex of CF65_02320 [lptB] + CF65_01776 [lptG] + CF65_01777 [lptF] (relation type not given).
* Heme is linked to the complex of CF65_00061 [ccmA] + CF65_00059 [ccmB] + CF65_00058 [ccmC] (relation type not given).
* Maltose/Maltodextrin is linked to the complex of CF65_01656 [malK] + CF65_01649 [malG] + CF65_01650 [malF] + CF65_01654 [malE] (relation type not given).
* Betaine/Choline/L-Proline is linked to the complex of CF65_02353 [opuA] + CF65_02352 [opuC] (relation type not given).
* Galactose oligosaccharide/Cyclomaltodextrin/Maltodextrin is linked to CF65_01656 [malK] (relation type not given).
* Mannitol/D-Sorbitol is linked to CF65_01656 [malK] (relation type not given).
* D-Methionine is linked to the complex of CF65_00415 [metN] + CF65_00416 [metI] + CF65_00417 [metQ] (relation type not given).
* Oligopeptide is linked to the complex of CF65_02899 [oppF] + CF65_02898 [oppD] + CF65_02897 [oppC] + CF65_02895 [oppB] + CF65_02891 [oppA] (relation type not given).
* alpha,alpha-Trehalose/Maltose is linked to CF65_01656 [malK] (relation type not given).
* Nickel(2+) is linked to CF65_00458 [nikA] (relation type not given).
* Fe(III)dicitrate is linked to the complex of CF65_00795 [fecB] + CF65_00796 [fecC] + CF65_00799 [fecE] + CF65_00798 [fecD] (relation type not given).
* Phospholipid is linked to the complex of CF65_02324 [mlaF] + CF65_02325 [mlaE] + CF65_02327 [mlaC] + CF65_02326 [mlaD] + CF65_02328 [mlaB] (relation type not given).
* Zinc cation is linked to the complex of CF65_01820 [znuC] + CF65_01818 [znuB] + CF65_02935 [znuA] (relation type not given).
* Fe2+/Manganese is linked to the complex of CF65_02550 [sitB] + CF65_02552 [sitD] + CF65_02551 [sitC] + CF65_02549 [sitA] (relation type not given).
* Methyl beta-D-galactoside is linked to the complex of CF65_00751 [mglA] + CF65_00753 [mglC] + CF65_00750 [mglB] (relation type not given).
* D-Xylose is linked to the complex of CF65_01456 [xylG] + CF65_01457 [xylH] + CF65_01455 [xylF] (relation type not given).
* AI-2/D-Ribose/D-Xylose is linked to the complex of CF65_00207 [rbsA]/CF65_00933 [rbsA] + CF65_00208 [rbsC]/CF65_00935 [rbsC]/CF65_00936 [rbsC] + CF65_00209 [rbsB]/CF65_00932 [rbsB] (relation type not given).
* Cobalt ion is linked to the complex of CF65_01756 [cbiQ] + CF65_01755 [cbiM] + CF65_01757 [cbiO] (relation type not given).
* Nickel is linked to the complex of CF65_01756 [cbiQ] + CF65_01755 [cbiM] + CF65_01757 [cbiO] + CF65_01751 [cbiK] (relation type not given).
* AI-2 is linked to the complex of CF65_02225 [lsrA] + CF65_02220 [lsrD] + CF65_02224 [lsrC] + CF65_02219 [lsrB] (relation type not given).
* myo-Inositol is linked to the complex of CF65_02786 [inositol transport system ATP-binding protein] + CF65_02785 [inositol transport system permease protein] + CF65_02787 [inositol transport system substrate-binding protein]/CF65_02788 [inositol transport system substrate-binding protein] (relation type not given).

[Genes]
* CF65_01681: hypothetical protein [K02020]
* CF65_01781: molybdenum ABC transporter, periplasmicmolybdate-binding protein, putative' [K02020]
* CF65_01682: hypothetical protein [K02018]
* CF65_01780: molybdenum transport permease protein, putative [K02018]
* CF65_01684: ABC transporter, ATP-binding protein, putative [K02017; EC 7.3.2.5]
* CF65_01779: molybdenum ABC transporter, ATP-binding protein,putative' [K02017; EC 7.3.2.5]
* CF65_00696: hypothetical protein [K02012]
* CF65_00698: hypothetical protein [K02012]
* CF65_01048: major ferric iron binding protein, putative [K02012]
* CF65_01642: not yet annotated [K02012]
* CF65_02286: hypothetical protein [K02012]
* CF65_00699: hypothetical protein [K02011]
* CF65_01050: iron(III)-transport system permease proteinhitB, putative' [K02011]
* CF65_01644: not yet annotated [K02011]
* CF65_00700: hypothetical protein [K02010; EC 7.2.2.7]
* CF65_01051: iron(III)-transport ATP-binding protein hitC,putative' [K02010; EC 7.2.2.7]
* CF65_01645: not yet annotated [K02010; EC 7.2.2.7]
* CF65_01865: thiamine-binding periplasmic protein precursor,putative' [K02064]
* CF65_01866: thiamine transport system permease protein,putative' [K02063]
* CF65_01867: thiamine transport ATP-binding protein,putative' [K02062; EC 7.6.2.15]
* CF65_01479: ABC transporter, periplasmic-binding protein,putative' [K11069]
* CF65_02721: spermidine/putrescine ABC transporter,periplasmic-binding protein, putative' [K11069]
* CF65_02720: spermidine/putrescine ABC transporter, permeaseprotein, putative' [K11070]
* CF65_02719: spermidine/putrescine ABC transporter, permeaseprotein, putative' [K11071]
* CF65_02718: spermidine/putrescine ABC transporter,ATP-binding protein, putative' [K11072; EC 7.6.2.11]
* CF65_02352: ABC transporter, putative [K05845, K05846]
* CF65_02353: glycine betaine/L-proline transport ATP bindingsubunit, putative' [K05847; EC 7.6.2.9]
* CF65_01654: maltose-binding periplasmic protein precursor,putative' [K10108]
* CF65_01650: maltose ABC transporter, permease protein,putative' [K10109]
* CF65_01649: maltose ABC transporter, permease protein,putative' [K10110]
* CF65_01656: maltose/maltodextrin ABC transporter,ATP-binding protein, putative' [K10111; EC 7.5.2.-]
* CF65_02327: hypothetical protein [K07323]
* CF65_02326: hypothetical protein [K02067]
* CF65_02325: hypothetical protein [K02066]
* CF65_02328: hypothetical protein [K07122]
* CF65_02324: hypothetical protein [K02065]
* CF65_00209: ribose ABC transporter, periplasmicD-ribose-binding protein, putative' [K10439]
* CF65_00932: periplasmic binding protein, putative [K10439]
* CF65_00208: ribose ABC transporter, permease protein,putative' [K10440]
* CF65_00935: ribose transport system permease protein rbsC,putative' [K10440]
* CF65_00936: ribose transport system permease protein rbsC,putative' [K10440]
* CF65_00207: ribose ABC transporter, ATP-binding protein,putative' [K10441; EC 7.5.2.7]
* CF65_00933: hypothetical protein [K10441; EC 7.5.2.7]
* CF65_00205: ABC transporter protein, putative [K06726; EC 5.4.99.62]
* CF65_00750: galactose ABC transporter, periplasmic-bindingprotein, putative' [K10540]
* CF65_00753: galactoside ABC transporter, permease protein,putative' [K10541]
* CF65_00751: galactoside ABC transporter, ATP-bindingprotein, putative' [K10542; EC 7.5.2.11]
* CF65_01455: D-xylose-binding periplasmic protein precursor,putative' [K10543]
* CF65_01457: ABC transporter, permease protein, putative [K10544]
* CF65_01456: ABC transporter, ATP-binding protein, putative [K10545; EC 7.5.2.10]
* CF65_02787: ABC transporter, periplasmic binding protein,putative' [K17213]
* CF65_02788: ABC transporter, substrate binding protein,putative' [K17213]
* CF65_02785: ABC transporter, permease protein, putative [K17214]
* CF65_02786: ABC transporter, ATP-binding protein, putative [K17215]
* CF65_00856: ABC transporter, periplasmic arginine-bindingprotein precursor, putative' [K09997]
* CF65_00854: ABC transporter, permease protein, putative [K09998]
* CF65_00855: ABC transporter, permease protein, putative [K09999]
* CF65_00858: ABC transporter, ATP-binding protein, putative [K10000; EC 7.4.2.1]
* CF65_01526: amino acid ABC transporter, periplasmic bindingprotein, putative' [K02424]
* CF65_01525: amino acid ABC transporter, permease protein,putative' [K10009]
* CF65_01524: amino acid ABC transporter, ATP-binding protein,putative' [K10010; EC 7.4.2.1]
* CF65_00417: hypothetical protein [K02073]
* CF65_00416: hypothetical protein [K02072]
* CF65_00415: ABC transporter, ATP-binding protein, putative [K02071]
* CF65_02891: periplasmic oligopeptide-binding protein,putative' [K15580]
* CF65_02895: not yet annotated [K15581]
* CF65_02897: oligopeptide ABC transporter, permease protein,putative' [K15582]
* CF65_02898: oligopeptide ABC transporter, ATP-bindingprotein, putative' [K15583]
* CF65_02899: oligopeptide ABC transporter, ATP-bindingprotein, putative' [K10823]
* CF65_01573: peptide ABC transporter, periplasmicpeptide-binding protein, putative' [K19226]
* CF65_01572: peptide ABC transporter, permease protein,putative' [K19227]
* CF65_01571: peptide ABC transporter, permease protein,putative' [K19228]
* CF65_01569: peptide ABC transporter, ATP-binding protein,putative' [K19229]
* CF65_01568: peptide ABC transporter, ATP-binding protein,putative' [K19230]
* CF65_00458: nickel-binding periplasmic protein precursor,putative' [K15584]
* CF65_00795: iron compound ABC transporter, substrate-bindingprotein, putative' [K23181]
* CF65_00798: iron compound ABC transporter, permease protein,putative' [K23182]
* CF65_00796: iron compound ABC transporter, permease protein,putative' [K23183]
* CF65_00799: vibriobactin and enterobactin ABC transporter,ATP-binding protein, putative' [K23184; EC 7.2.2.18]
* CF65_02935: not yet annotated [K09815]
* CF65_01818: ABC transporter, permease protein, putative [K09816]
* CF65_01820: not yet annotated [K09817; EC 7.2.2.20]
* CF65_02549: hypothetical protein [K11604]
* CF65_02551: hypothetical protein [K11605]
* CF65_02552: hypothetical protein [K11606]
* CF65_02550: hypothetical protein [K11607]
* CF65_01755: hypothetical protein [K02007]
* CF65_01756: hypothetical protein [K02008]
* CF65_01757: hypothetical protein [K02006]
* CF65_01751: hypothetical protein [K10094]
* CF65_01753: hypothetical protein [K16915]
* CF65_02219: ABC transporter, periplasmic substrate-bindingprotein, putative' [K10555]
* CF65_02224: ABC transporter, permease protein, putative [K10556]
* CF65_02220: ABC transporter, permease protein, putative [K10557]
* CF65_02225: ABC transporter, ATP-binding protein, putative [K10558]
* CF65_02643: hypothetical protein [K09690]
* CF65_02642: ABC transport ATP-binding protein, putative [K09691; EC 7.5.2.14]
* CF65_01615: not yet annotated [K09808]
* CF65_01618: not yet annotated [K09808]
* CF65_01616: not yet annotated [K09810; EC 7.6.2.-]
* CF65_00057: heme exporter protein CcmD, putative [K02196]
* CF65_00058: heme exporter protein CcmC, putative [K02195]
* CF65_00059: heme exporter protein CcmB, putative [K02194]
* CF65_00061: heme exporter protein CcmA, putative [K02193; EC 7.6.2.5]
* CF65_01777: hypothetical protein [K07091]
* CF65_01776: hypothetical protein [K11720]
* CF65_02320: ABC transporter, ATP-binding protein, putative [K06861; EC 7.5.2.5]
* CF65_01423: hypothetical protein [K09811]
* CF65_01422: not yet annotated [K09812]
* CF65_01961: transport ATP-binding protein MsbA, putative [K11085; EC 7.5.2.6]
* CF65_02805: leukotoxin secretion ATP-binding protein [K11004]
* CF65_01393: hypothetical protein [K18893]
* CF65_02609: ABC transport ATP-binding protein, putative [K16012]
* CF65_02606: transport ATP-binding protein, putative [K16013]
* CF65_02080: macrolide-specific ABC-type efflux carrier,putative' [K05685; EC 7.6.2.-]
* CF65_00591: hypothetical protein [K02471]

[Compounds on the reference map, across all species]
Orthophosphate; L-Glutamate; D-Glucose; Heme; Manganese; Glycine; Zinc cation; L-Alanine; L-Lysine; L-Aspartate; Glutathione; Sulfate; L-Arginine; L-Glutamine; L-Serine; Copper; L-Ornithine; L-Phenylalanine; Urea; Nitrite; Sucrose; sn-Glycerol 3-phosphate; D-Fructose; Oligopeptide; Dipeptide; Choline; Glycerol; Biotin; D-Ribose; L-Leucine; Putrescine; L-Histidine; myo-Inositol; N-Acetyl-D-glucosamine; L-Proline; L-Amino acid; D-Mannose; Cobalt ion; D-Xylose; L-Valine; Cellobiose; L-Threonine; Maltose; Adenosine; Lactose; Nitrate; Taurine; Riboflavin; L-Arabinose; HCO3-; Nickel; Inosine; Uridine; Spermidine; Thiosulfate; Deoxyguanosine; D-Galacturonate; Lipopolysaccharide; Thiamine; Xylitol; Guanosine; Mannitol; L-Isoleucine; 5-Aminolevulinate; Pectate; Cytidine; Carnitine; L-Cystine; Raffinose; Erythritol; Deoxyuridine; Deoxyadenosine; Betaine; D-Sorbitol; D-Methionine; Phospholipid; Deoxycytidine; Choline sulfate; Cyclomaltodextrin; alpha,alpha-Trehalose; Orthophosphoric monoester; Hydroxyproline; Inositol 1-phosphate; 4-Trimethylammoniobutanoate; 4-Amino-5-hydroxymethyl-2-methylpyrimidine; Sodium cation; Cyanate; D-Allose; Phthalate; Xylobiose; Bacitracin; Chitobiose; Nopaline; D-Rhamnose; Xanthosine; Lipoprotein; Maltotriose; Maltodextrin; Oleandomycin; Isomaltotriose; Digalacturonate; 2-Aminoethylphosphonate; Galactose oligosaccharide; Methyl beta-D-galactoside; (E)-4-(Trimethylammonio)but-2-enoate; Octopine; Ciprofloxacin; Melibiose; Deoxyinosine; Vitamin B12; Fe(III)hydroxamate; Fe(III)dicitrate; Fe-enterobactin; Molybdate; Norfloxacin; Capsular polysaccharide; Lipo-oligosaccharide; Teichoic acid; Hemine; Sparfloxacin; Moxifloxacin; Polymyxin B; Colistin sulfate; Fe2+; Fe3+; Alkanesulfonate; Coelichelin; AI-2; Mannopine; Nickel(2+); N-Formyl-4-amino-5-aminomethyl-2-methylpyrimidine; alpha-1,5-L-Arabinobiose; alpha-1,5-L-Arabinotriose; alpha-1,5-L-Arabinotetraose; Aldotetraouronic acid; Tungstate; D-Galactofuranose; S-Methyl-L-cysteine; Maltotetraose

This pathway is ABC transporters - Aggregatibacter actinomycetemcomitans HK1651.
KEGG pathway aah02010
Class: Environmental Information Processing > Membrane transport

The ATP-binding cassette (ABC) transporters form one of the largest known protein families, and are widespread in bacteria, archaea, and eukaryotes. They couple ATP hydrolysis to active transport of a wide variety of substrates such as ions, sugars, lipids, sterols, peptides, proteins, and drugs. The structure of a prokaryotic ABC transporter usually consists of three components; typically two integral membrane proteins each having six transmembrane segments, two peripheral proteins that bind and hydrolyze ATP, and a periplasmic (or lipoprotein) substrate-binding protein. Many of the genes for the three components form operons as in fact observed in many bacterial and archaeal genomes. On the other hand, in a typical eukaryotic ABC transporter, the membrane spanning protein and the ATP-binding protein are fused, forming a multi-domain protein with the membrane-spanning domain (MSD) and the nucleotide-binding domain (NBD).
